Lysine biosynthesis in Bacillus cereus FRI-35
Subsystem of Path2Models BMID000000142360, a genome-scale metabolic model of Bacillus cereus FRI-35. It holds 17 reactions and 23 genes.
The model assigns no subsystems; reactions are grouped by the KEGG pathway of their KEGG reaction, so a group may be only a fragment of its pathway. Arrows are two-way because the pipeline did not curate directions.

1. ATP:L-aspartate 4-phosphotransferase, EC 2.7.2.4
   ATP + L-aspartate(1-) <-> 4-phosphonato-L-aspartic acid(2-) + ADP  (intracellular)
   Genes: BCK_16250 or BCK_25575

2. L-Aspartate-4-semialdehyde:NADP+ oxidoreductase (phosphorylating), EC 1.2.1.11
   H(+) + 4-phosphonato-L-aspartic acid(2-) + NADPH <-> L-aspartate 4-semialdehyde + NADP(+) + phosphate  (intracellular)
   Genes: BCK_16245 or BCK_22780

3. L-Homoserine:NAD+ oxidoreductase, EC 1.1.1.3
   H(+) + NADH(2-) + L-aspartate 4-semialdehyde <-> L-homoserine zwitterion + NAD(+)  (intracellular)
   Genes: BCK_08335 or BCK_21800 or BCK_24700

4. L-homoserine:NADP+ oxidoreductase, EC 1.1.1.3
   H(+) + L-aspartate 4-semialdehyde + NADPH <-> L-homoserine zwitterion + NADP(+)  (intracellular)
   Genes: BCK_08335 or BCK_21800 or BCK_24700

5. 2,3,4,5-Tetrahydrodipicolinate:NADP+ oxidoreductase, EC 1.3.1.26
   H(+) + NADPH + (S)-2,3-dihydrodipicolinate <-> (S)-2,3,4,5-tetrahydrodipicolinate(2-) + NADP(+)  (intracellular)
   Genes: BCK_00715

6. LysW-gamma-L-alpha-aminoadipate 6-semialdehyde:NADP+ 6-oxidoreductase (phosphorylating), EC 1.2.1.-
   H(+) + LysW-gamma-L-alpha-aminoadipyl 6-phosphate + NADPH <-> 2 H(+) + LysW-gamma-L-alpha-aminoadipate 6-semialdehyde + NADP(+) + phosphate  (intracellular)
   Genes: BCK_04655

7. 2,3,4,5-Tetrahydrodipicolinate:NAD+ oxidoreductase, EC 1.3.1.26
   H(+) + NADH(2-) + (S)-2,3-dihydrodipicolinate <-> (S)-2,3,4,5-tetrahydrodipicolinate(2-) + NAD(+)  (intracellular)
   Genes: BCK_00715

8. Acetyl-CoA:L-2,3,4,5-tetrahydrodipicolinate N2-acetyltransferase, EC 2.3.1.89
   H2O + acetyl-CoA(4-) + (S)-2,3,4,5-tetrahydrodipicolinate(2-) <-> CoA + (S)-2-acetamido-6-oxopimelate(2-)  (intracellular)
   Genes: BCK_15315

9. R04467, EC 2.6.1.-
   (S)-2-acetamido-6-oxopimelate(2-) + L-glutamate <-> N-acetyl-LL-2,6-diaminopimelate(1-) + 2-oxoglutarate  (intracellular)
   Genes: BCK_15170

10. N6-Acetyl-LL-2,6-diaminoheptanedioate amidohydrolase, EC 3.5.1.47
   acetate + (2S,6S)-2,6-diaminopimelic acid dizwitterion <-> N-acetyl-LL-2,6-diaminopimelate(1-) + H2O  (intracellular)
   Genes: BCK_15320

11. L-aspartate-4-semialdehyde hydro-lyase [adding pyruvate and cyclizing; (2S,4S)-4-hydroxy-2,3,4,5-tetrahydrodipicolinate-forming], EC 4.3.3.-, 4.3.3.7
   pyruvate + L-aspartate 4-semialdehyde <-> H(+) + H2O + (4S)-4-hydroxy-2,3,4,5-tetrahydro-(2S)-dipicolinate  (intracellular)
   Genes: BCK_16255 or BCK_20710 or BCK_26503

12. UDP-N-acetylmuramoyl-L-alanyl-D-glutamyl-meso-2,6-diaminoheptanedioate:D-alanyl-D-alanine ligase(ADP-forming), EC 6.3.2.10, 6.3.2.15
   H(+) + UDP-N-acetylmuramoyl-L-alanyl-D-glutamyl-6-carboxy-L-lysyl-D-alanyl-D-alanine + ADP + phosphate <-> UDP-N-acetylmuramoyl-L-alanyl-D-gamma-glutamyl-meso-2,6-diaminoheptanedioate(4-) + ATP + D-alanyl-D-alanine  (intracellular)
   Genes: BCK_06685 or BCK_23750

13. UDP-N-acetylmuramoyl-L-alanyl-D-glutamate:(L)-meso-2,6-diaminoheptanedioate gamma-ligase (ADP-forming), EC 6.3.2.13
   H(+) + UDP-N-acetylmuramoyl-L-alanyl-D-gamma-glutamyl-meso-2,6-diaminoheptanedioate(4-) + ADP + phosphate <-> ATP + meso-2,6-diaminopimelic acid dizwitterion + UDP-N-acetylmuramoyl-L-alanyl-D-glutamate(4-)  (intracellular)
   Genes: BCK_15660 or BCK_21885

14. LL-2,6-Diaminoheptanedioate 2-epimerase, EC 5.1.1.7
   (2S,6S)-2,6-diaminopimelic acid dizwitterion <-> meso-2,6-diaminopimelic acid dizwitterion  (intracellular)
   Genes: BCK_10580

15. meso-2,6-diaminoheptanedioate carboxy-lyase (L-lysine-forming), EC 4.1.1.20
   H(+) + meso-2,6-diaminopimelic acid dizwitterion <-> CO(2) + L-lysinium(1+)  (intracellular)
   Genes: BCK_01280

16. N-Succinyl-LL-2,6-diaminoheptanedioate amidohydrolase, EC 3.5.1.18
   succinate(2-) + (2S,6S)-2,6-diaminopimelic acid dizwitterion <-> N-(3-carboxylatopropionyl)-LL-2,6-diaminopimelate(2-) + H2O  (intracellular)
   Genes: BCK_11660

17. 2-Hydroxybutane-1,2,4-tricarboxylate hydro-lyase, EC 4.2.1.114, 4.2.1.36, 4.2.1.79
   H2O + but-1-ene-1,2,4-tricarboxylate <-> (2R)-homocitrate  (intracellular)
   Genes: BCK_17175

Genes: BCK_16250, BCK_25575, BCK_16245, BCK_22780, BCK_08335, BCK_21800, BCK_24700, BCK_06685, BCK_23750, BCK_16255, BCK_20710, BCK_26503, BCK_00715, BCK_15315, BCK_15170, BCK_15320, BCK_11660, BCK_10580, BCK_01280, BCK_15660, BCK_21885, BCK_17175, BCK_04655